One subsystem of output_pathwaytools_HS (PaulineGHG/aucomana), a genome-scale metabolic model of an organism or community that the file does not name: 4 reactions and 8 genes.

1. D-alanyl-D-alanine carboxypeptidase/D-alanyl-D-alanine-endopeptidase
   a nascent peptidoglycan with (L-alanyl-γ-D-glutamyl-meso-2,6-diaminopimeloyl-D-alanyl-D-alanine) pentapeptide + H2O => a nascent peptidoglycan with (L-alanyl-γ-D-glutamyl-meso-2,6-diaminopimeloyl-D-alanine) tetrapeptide + D-alanine  (cytosol)
   Genes: (EcHS_A0900) or (EcHS_A2148) or (EcHS_A3374)

2. muramoyltetrapeptide carboxypeptidase
   H2O + a nascent peptidoglycan with (L-alanyl-γ-D-glutamyl-meso-2,6-diaminopimeloyl-D-alanine) tetrapeptide => a nascent peptidoglycan with (L-alanyl-γ-D-glutamyl-meso-2,6-diaminopimelate) tripeptide + D-alanine  (cytosol)
   Genes: EcHS_A1296

3. peptidoglycan synthetase FtsI
   a nascent peptidoglycan with (L-alanyl-γ-D-glutamyl-meso-2,6-diaminopimeloyl-D-alanyl-D-alanine) pentapeptide + ditrans,octacis-undecaprenyldiphospho-[(N-acetyl-β-D-glucosaminyl)-(1,4)-]-N-acetyl-α-D-muramoyl-L-alanyl-γ-D-glutamyl-meso-2,6-diaminopimeloyl-D-alanyl-D-alanine => a nascent peptidoglycan with (L-alanyl-γ-D-glutamyl-meso-2,6-diaminopimeloyl-D-alanyl-D-alanine) pentapeptide + di-trans,octa-cis-undecaprenyl diphosphate  (cytosol)
   Genes: (EcHS_A3401) or (EcHS_A0090) or (EcHS_A0152)

4. peptidoglycan transpeptidase (Gram-negative bacteria)
   a peptidoglycan with (L-alanyl-γ-D-glutamyl-meso-2,6-diaminopimeloyl-D-alanine) tetrapeptide + a nascent peptidoglycan with (L-alanyl-γ-D-glutamyl-meso-2,6-diaminopimeloyl-D-alanyl-D-alanine) pentapeptide => a nascent peptidoglycan with D,D cross-links (meso-diaminopimelate containing) + D-alanine  (cytosol)
   Genes: (EcHS_A3374) or (EcHS_A0900) or (EcHS_A2148) or (EcHS_A0687)

Genes: EcHS_A0900, EcHS_A2148, EcHS_A3374, EcHS_A3401, EcHS_A0090, EcHS_A0152, EcHS_A0687, EcHS_A1296

Subsystem: peptidoglycan maturation (meso-diaminopimelate containing)